filtered-Reactions.tbl (DriesClose/Validation-PaRMMoSaHN): L-glutamine biosynthesis III
Organism: an organism or community that the file does not name
8 reactions and 3 genes.

1. ATP:pyruvate,phosphate phosphotransferase, EC 2.7.9.1
   Pyruvate + ATP + Phosphate => 2 H+ + AMP + PPi + Phosphoenolpyruvate  (cytosol)
   Genes: NOEMGP_21845
   KEGG R00206; MetaNetX MNXR103107

2. citrate hydroxymutase, EC 4.2.1.3, 4.2.1.4
   Citrate <=> Isocitrate  (cytosol)
   Genes: NOEMGP_00490 or NOEMGP_01900
   KEGG R01324; MetaNetX MNXR95384

3. isocitrate hydro-lyase (cis-aconitate-forming), EC 4.2.1.3, 4.2.1.4
   Isocitrate <=> H2O + cis-Aconitate  (cytosol)
   Genes: NOEMGP_00490 or NOEMGP_01900
   KEGG R01900; MetaNetX MNXR95387

4. citrate hydro-lyase (cis-aconitate-forming), EC 4.2.1.3, 4.2.1.4
   Citrate <=> H2O + cis-Aconitate  (cytosol)
   Genes: NOEMGP_00490 or NOEMGP_01900
   KEGG R01325; MetaNetX MNXR95386

5. isocitrate hydro-lyase (cis-aconitate-forming), EC 4.2.1.3, 4.2.1.4
   D-threo-Isocitric acid <=> H2O + cis-Aconitate  (cytosol)
   Genes: NOEMGP_00490 or NOEMGP_01900

6. isocitrate hydro-lyase (cis-aconitate-forming), EC 4.2.1.3, 4.2.1.4
   D-erythro-Isocitric acid <=> H2O + cis-Aconitate  (cytosol)
   Genes: NOEMGP_00490 or NOEMGP_01900

7. citrate hydroxymutase, EC 4.2.1.3, 4.2.1.4
   Citrate <=> D-threo-Isocitric acid  (cytosol)
   Genes: NOEMGP_00490 or NOEMGP_01900

8. citrate hydroxymutase, EC 4.2.1.3, 4.2.1.4
   Citrate <=> D-erythro-Isocitric acid  (cytosol)
   Genes: NOEMGP_00490 or NOEMGP_01900